SRR9222279.asm1 (Gibbons-Lab/2021_microbiome_course_data): Alanine and Aspartate Metabolism
Organism: an organism or community that the file does not name
5 reactions and 8 genes.
The model file names no subsystems; reactions are grouped by the subsystem or pathway that their identifiers have in BiGG, VMH, KEGG or MetaCyc, so a group may be only a fragment of its pathway.

reaction | equation | compartment | EC | gene rule | PMID
Alanine racemase | L-Alanine <=> D-Alanine | cytosol | 5.1.1.1 | k141_10_247 or k141_33_102 | -
L-alanine transaminase | 2-Oxoglutarate + L-Alanine <=> L-Glutamate + Pyruvate | cytosol | 2.6.1.2 | k141_10_148 or k141_25_31 or k141_28_82 or k141_29_89 | -
Aspartate transaminase | 2-Oxoglutarate + L-Aspartate <=> L-Glutamate + Oxaloacetate | cytosol | 2.6.1.1 | k141_10_148 or k141_25_31 or k141_28_82 or k141_29_89 | -
L-asparaginase | L-Asparagine + H2O => L-Aspartate + Ammonium | cytosol | 3.5.1.1, 3.5.1.38, 3.5.5.4 | k141_10_238 | -
Asparagine synthetase | L-Aspartate + ATP + Ammonium => AMP + L-Asparagine + H+ + Diphosphate | cytosol | 6.3.1.1, 6.3.5.4 | k141_10_238 or k141_29_6 | -